One subsystem of 1290.137 (emmamglass/ProbioticsAndWomensHealth), a genome-scale metabolic model of Staphylococcus hominis: 4 reactions and 6 genes.
The model file names no subsystems; reactions are grouped by the subsystem or pathway that their identifiers have in BiGG, VMH, KEGG or MetaCyc, so a group may be only a fragment of its pathway.
Identifiers like lyg:C1N55_02070 are KEGG genes, often of other species, which seem to stand in for this genome's matching genes.

1. L-Gulono-1,4-lactone lactonohydrolase, EC 3.1.1.17, 3.1.1.25
   L-Gulonolactone + H2O <-> Gulonate + H+  (cytosol)
   Genes: lyg:C1N55_02070

2. D-Glucuronolactone:NAD+ oxidoreductase, EC 1.2.1.3
   Glucurone + 2 H2O + NAD <-> D-Glucarate + NADH + 3 H+  (cytosol)
   Genes: shom:EGX58_06300 or shom:EGX58_08535 or shom:EGX58_08015

3. rxn07486, EC 2.7.1.69
   L-Ascorbate + Protein N-pros-phosphohistidine <-> L-Ascorbate 6-phosphate + Protein histidine  (cytosol)
   Genes: carc:NY10_898

4. L-ascorbate 6-phosphate lactonase, EC 3.1.1.-
   L-Ascorbate 6-phosphate + H2O <-> 3-keto-L-gulonate-6-phosphate  (cytosol)
   Genes: pbor:BSF38_01738

Subsystem: Ascorbate and aldarate metabolism